GLUTATHIONE METABOLISM in an organism or community that the file does not name
Subsystem of AUG15_reduced_model_CF_ZeLa_P8_Bio144 (LewisLabUCSD/iCHO3K), a genome-scale metabolic model of an organism or community that the file does not name. It holds 17 reactions and 20 genes.

1. persulfide dioxygenase (PRSDO)
   h2o + o2 + s-sulfanylglutathione => proton + reduced glutathione + sulfurous acid  (mitochondrion)
   Genes: Ethe1

2. glutathione peroxidase and catalase, mitochondria (GTHP_CAT_m)
   2 reduced glutathione + 3 hydrogen peroxide => 4 h2o + o2 + oxidized glutathione  (mitochondrion)
   Genes: Gpx4

3. glutathione:NAD+ oxidoreductase Glutamate metabolism EC:1.8.1.7 (r0022)
   nicotinamide adenine dinucleotide + 2 reduced glutathione <=> proton + nicotinamide adenine dinucleotide - reduced + oxidized glutathione  (mitochondrion)
   Genes: Gsr

4. glutathione peroxidase, mitochondria (GTHPm), EC 1.11.1.9
   2 reduced glutathione + hydrogen peroxide => 2 h2o + oxidized glutathione  (mitochondrion)
   Genes: Gpx4 or Prdx3 or Gpx1

5. glutathione peroxidase (e) (GTHPe), EC 1.11.1.9
   hydrogen peroxide + 2 reduced glutathione => 2 h2o + oxidized glutathione  (extracellular space)
   Genes: Gpx3 or Gpx6 or Gpx7 or Gpx2 or Gpx1

6. gamma-glutamyltranspeptidase Glutathione metabolism EC:3.4.11.4 (r0130)
   h2o + reduced glutathione <=> cys gly c5h10n2o3s + l-glutamate(1-)  (extracellular space)
   Genes: (Ggt5 or Ggt1 or Ggt1 or Ggt7 or Ggt6) or ((Ggt5 or Ggt1 or Ggt1 or Ggt7 or Ggt6) and Ggt1)

7. alanyl aminopeptidase (cys-gly) (AMPTASECG), EC 3.4.11.1, 3.4.11.2, 3.4.11.23
   h2o + cys gly c5h10n2o3s => glycine + l-cysteine  (cytosol)
   Genes: Anpep

8. Gamma-glutamylcysteine synthetase (GLUCYS), EC 6.3.2.2
   atp c10h12n5o13p3 + l-glutamate(1-) + l-cysteine => proton + phosphate + adp c10h12n5o10p2 + gamma-l-glutamyl-l-cysteine  (cytosol)
   Genes: Gclc and Gclm

9. glutathione synthetase (GTHS), EC 6.3.2.3
   atp c10h12n5o13p3 + glycine + gamma-l-glutamyl-l-cysteine => proton + reduced glutathione + phosphate + adp c10h12n5o10p2  (cytosol)
   Genes: Gss

10. glutathione peroxidase (GTHP)
   hydrogen peroxide + 2 reduced glutathione => 2 h2o + oxidized glutathione  (cytosol)
   Genes: Gpx2 or Gpx1 or Gpx4 or Gpx7

11. glutathione:NAD+ oxidoreductase Glutamate metabolism EC:1.8.1.7 (r0021)
   nicotinamide adenine dinucleotide + 2 reduced glutathione <=> proton + nicotinamide adenine dinucleotide - reduced + oxidized glutathione  (cytosol)
   Genes: Gsr

12. glutathione peroxidase and catalase (GTHP_CAT)
   3 hydrogen peroxide + 2 reduced glutathione => 4 h2o + o2 + oxidized glutathione  (cytosol)
   Genes: Gpx2 or Gpx1 or Gpx4 or Gpx7 or Cat

13. g-glutamyltransferase (e) (GTMLTe)
   l-alanine [cytosol] + reduced glutathione [cytosol] => cys gly c5h10n2o3s [extracellular space] + 5 l glutamyl l alanine c8h13n2o5 [extracellular space]
   Genes: Ggt1

14. gamma-glutamylcyclotransferase (GGLUCT)
   5 l glutamyl l alanine c8h13n2o5 [extracellular space] => l-alanine [cytosol] + 5-oxoproline [cytosol]
   Genes: Ggct

15. 5-Oxoproline amidohydrolase (ATP-hydrolysing) (ir) (OPAHir)
   atp c10h12n5o13p3 + 2 h2o + 5-oxoproline => proton + l-glutamate(1-) + phosphate + adp c10h12n5o10p2  (cytosol)
   Genes: Oplah

16. gamma-glutamyltranspeptidase Glutathione metabolism EC:3.4.11.4 (r0129)
   h2o + reduced glutathione => l-glutamate(1-) + cys gly c5h10n2o3s  (cytosol)
   Genes: (Ggt5 or Ggt1 or Ggt1 or Ggt7 or Ggt6) or ((Ggt5 or Ggt1 or Ggt1 or Ggt7 or Ggt6) and Ggt1)

17. (5-L-Glutamyl)-L-amino-acid 5-glutamyltransferase (cyclizing) (r0568), EC 2.3.2.4
   gamma-l-glutamyl-l-cysteine => l-cysteine + 5-oxoproline  (cytosol)
   Genes: Ggct

Genes: Ethe1, Anpep, Ggct, Gclc, Gclm, Gpx2, Gpx1, Gpx4, Gpx7, Cat, Gpx3, Gpx6, Prdx3, Gss, Ggt1, Oplah, Gsr, Ggt5, Ggt7, Ggt6